KB1 (AGStecher/OMM12-Resource): alkane oxidation
Organism: Enterococcus faecalis
23 reactions and 2 genes.

- H2O + NADP + 2,5-Dioxopentanoate <=> 2 H+ + 2-Oxoglutarate + NADPH in the cytosol. 2,5-dioxopentanoate:NADP+ 5-oxidoreductase (EC 1.2.1.3, 1.1.1.70), encoded by QQR11082_1 or QQR12626_1.
- H2O + NAD + Acetaldehyde => 2 H+ + NADH + Acetate in the cytosol. Acetaldehyde:NAD+ oxidoreductase (EC 1.2.1.5), encoded by QQR11082_1 or QQR12626_1.
- 2 H+ + NADH + beta-Alanine <=> H2O + NAD + 3-Aminopropanal in the cytosol. 3-aminopropanal:NAD+ oxidoreductase (EC 1.2.1.5), encoded by QQR11082_1 or QQR12626_1.
- H2O + NAD + D-Glyceraldehyde => 2 H+ + NADH + Glycerate in the cytosol. D-Glyceraldehyde:NAD+ oxidoreductase (EC 1.2.1.3, 1.1.1.70), encoded by QQR11082_1 or QQR12626_1.
- H2O + NADP + 4-Aminobutanal => 2 H+ + NADPH + GABA in the cytosol. 4-Aminobutyraldehyde:NAD+ oxidoreductase (EC 1.2.1.3, 1.1.1.70), encoded by QQR11082_1 or QQR12626_1.
- H2O + NAD + 4-Aminobutanal => 2 H+ + NADH + GABA in the cytosol. 4-aminobutanal:NAD+ 1-oxidoreductase (EC 1.2.1.19, 1.5.1.35), encoded by QQR11082_1 or QQR12626_1.
- H2O + NAD + Indoleacetaldehyde <=> 2 H+ + NADH + Indoleacetate in the cytosol. Indole-3-acetaldehyde:NAD+ oxidoreductase (EC 1.2.1.3, 1.1.1.70), encoded by QQR11082_1 or QQR12626_1.
- H2O + NAD + 2-Propyn-1-al <=> 2 H+ + NADH + Propynoate in the cytosol. 2-Propyn-1-al:NAD+ oxidoreductase (EC 1.2.1.3, 1.1.1.70), encoded by QQR11082_1 or QQR12626_1.
- 2 H2O + NAD + Glucurone => 3 H+ + NADH + D-Glucarate in the cytosol. D-Glucuronolactone:NAD+ oxidoreductase (EC 1.2.1.3, 1.1.1.70), encoded by QQR11082_1 or QQR12626_1.
- H2O + NAD + 4-Trimethylammoniobutanal <=> 2 H+ + NADH + gamma-butyrobetaine in the cytosol. 4-Trimethylammoniobutanal:NAD+ 1-oxidoreductase (EC 1.2.1.47), encoded by QQR11082_1 or QQR12626_1.
- H2O + NAD + Protocatechuatealdehyde <=> 2 H+ + NADH + Homoprotocatechuate in the cytosol. 3,4-Dihydroxyphenylacetaldehyde:NAD+ oxidoreductase (EC 1.2.1.29), encoded by QQR11082_1 or QQR12626_1.
- H2O + NAD + 3-Oxo-2-methylpropanoate <=> 2 H+ + NADH + Methylmalonate in the cytosol. (S)-Methylmalonate semialdehyde:NAD+ oxidoreductase (EC 1.2.1.3, 1.1.1.70), encoded by QQR11082_1 or QQR12626_1.
- H2O + NAD + Imidazole acetaldehyde <=> 2 H+ + NADH + 4-Imidazoleacetate in the cytosol. Imidazole acetaldehyde:NAD+ oxidoreductase (EC 1.2.1.3, 1.1.1.70), encoded by QQR11082_1 or QQR12626_1.
- H2O + NAD + 3alpha,7alpha-Dihydroxy-5beta-cholestan-26-al <=> 2 H+ + NADH + 3alpha,7alpha-Dihydroxy-5beta-cholestanate in the cytosol. 3alpha,7alpha-Dihydroxy-5beta-cholestan-26-al:NAD+ oxidoreductase (EC 1.2.1.3, 1.1.1.70), encoded by QQR11082_1 or QQR12626_1.
- H2O + NAD + 3,4-Dihydroxymandelaldehyde <=> 2 H+ + NADH + Dihydroxymandelic acid in the cytosol. 3,4-Dihydroxymandelaldehyde:NAD+ oxidoreductase (EC 1.2.1.5), encoded by QQR11082_1 or QQR12626_1.
- H2O + NAD + 3-Methoxy-4-hydroxyphenylglycolaldehyde <=> 2 H+ + NADH + Vanillylmandelic acid in the cytosol. 3-Methoxy-4-hydroxyphenylglycolaldehyde:NAD+ oxidoreductase (EC 1.2.1.5), encoded by QQR11082_1 or QQR12626_1.
- H2O + NAD + 5-Hydroxyindoleacetaldehyde <=> 2 H+ + NADH + 5-Hydroxyindoleacetate in the cytosol. 5-Hydroxyindoleacetaldehyde:NAD+ oxidoreductase (EC 1.2.1.3, 1.1.1.70), encoded by QQR11082_1 or QQR12626_1.
- H2O + NAD + N4-Acetylaminobutanal <=> 2 H+ + NADH + 4-Acetamidobutanoate in the cytosol. N4-Acetylaminobutanal:NAD+ oxidoreductase (EC 1.2.1.3, 1.1.1.70), encoded by QQR11082_1 or QQR12626_1.
- H2O + NAD + 2-Chloroethanal <=> 2 H+ + NADH + Chloroacetic acid in the cytosol. Chloroacetaldehyde:NAD+ oxidoreductase (EC 1.2.1.3, 1.1.1.70), encoded by QQR11082_1 or QQR12626_1.
- H2O + NAD + Perillaldehyde <=> 2 H+ + NADH + Perillic acid in the cytosol. Aldehyde:NAD+ oxidoreductase (EC 1.2.1.3, 1.1.1.70), encoded by QQR11082_1 or QQR12626_1.
- H2O + NAD + octanal <=> 2 H+ + NADH + octanoate in the cytosol. 1-octanal dehydrogenase (NAD+) (EC 1.2.1.3, 1.1.1.70), encoded by QQR11082_1 or QQR12626_1.
- H2O + NAD + 1-Octanal <=> 2 H+ + NADH + octanoate in the cytosol. fatty aldehyde dehydrogenase (EC 1.2.1.3, 1.1.1.70), encoded by QQR11082_1 or QQR12626_1.
- H2O + NAD + 3-Butyn-1-al <=> 2 H+ + NADH + 3-Butynoate in the cytosol. 3-Butyn-1-al:NAD+ oxidoreductase (EC 1.2.1.3, 1.1.1.70), encoded by QQR11082_1 or QQR12626_1.

Genes: QQR11082_1, QQR12626_1